Path2Models BMID000000141032: Chloroalkane and chloroalkene degradation
Organism: Ralstonia solanacearum (strain GMI1000)
15 reactions and 20 genes.
The model assigns no subsystems; reactions are grouped by the KEGG pathway of their KEGG reaction, so a group may be only a fragment of its pathway. Arrows are two-way because the pipeline did not curate directions.

1. R05502 (MNXR16154_i), EC 1.97.1.-
   H(+) + 1,2-dichloroethene <=> chloroethene + Cl(-)  (intracellular)
   Genes: RSp0965

2. R05498 (MNXR16150_i), EC 1.97.1.-
   2 H(+) + chloroethene <=> Cl(-) + ethene  (intracellular)
   Genes: RSp0965

3. Chloroacetic acid halidohydrolase (MNXR9912_i), EC 3.8.1.10, 3.8.1.2, 3.8.1.3, 3.8.1.9
   H(+) + glycolate + Cl(-) <=> chloroacetate + H2O  (intracellular)
   Genes: RSc0256 or RSc1362 or MetaCyc_GCVU_1384_MONOMER

4. Chloroacetaldehyde:NAD+ oxidoreductase (MNXR16009_i), EC 1.2.1.-, 1.2.1.3
   2 H(+) + NADH(2-) + chloroacetate <=> chloroacetaldehyde + H2O + NAD(+)  (intracellular)
   Genes: RS02148 or RSc0161 or RSc2350 or RSc3128

5. R05351 (MNXR16035_i), EC 1.1.1.-
   H(+) + NADH(2-) + acetyl-CoA(4-) <=> CoA + oxirane + NAD(+)  (intracellular)
   Genes: RSc0180 or RSc0624 or RSc1771

6. trans-3-Chloro-2-propene-1-ol:NAD+ oxidoreductase (MNXR15972_i), EC 1.1.1.1
   H(+) + NADH(2-) + trans-3-Chloroallyl aldehyde <=> 3-chloroprop-2-en-1-ol + NAD(+)  (intracellular)
   Genes: RS00889 or RSc0181 or RSc0605 or RSc1505 or RSc3130 or RSp0069

7. cis-3-chloro-2-propene-1-ol:NAD+ oxidoreductase (MNXR15973_i), EC 1.1.1.1
   H(+) + NADH(2-) + cis-3-Chloroallyl aldehyde <=> cis-3-chloroprop-2-en-1-ol + NAD(+)  (intracellular)
   Genes: RS00889 or RSc0181 or RSc0605 or RSc1505 or RSc3130 or RSp0069

8. Formaldehyde:NAD+ oxidoreductase (MNXR651_i), EC 1.2.1.22, 1.2.1.24, 1.2.1.3, 1.2.1.32, 1.2.1.46, 1.5.1.12
   H2O + formaldehyde + NAD(+) <=> 2 H(+) + NADH(2-) + formate  (intracellular)
   Genes: RSp0053 or MetaCyc_GCVU_3556_MONOMER

9. toluene dioxygenase (MNXR61048_i), EC 1.14.12.11
   5 H(+) + 2 formate + 3 Cl(-) + NAD(+) <=> H(+) + NADH(2-) + trichloroethene + 2 H2O + dioxygen  (intracellular)
   Genes: RSc1088

10. toluene dioxygenase (MNXR61047_i), EC 1.14.12.11
   4 H(+) + 3 Cl(-) + glyoxylate + NAD(+) <=> H(+) + NADH(2-) + trichloroethene + H2O + dioxygen  (intracellular)
   Genes: RSc1088

11. R05503 (MNXR16155_i), EC 1.97.1.-
   H(+) + cis-1,2-dichloroethene <=> chloroethene + Cl(-)  (intracellular)
   Genes: RSp0965

12. R09154 (MNXR18636_i), EC 1.97.1.-
   Cl(-) + 1,1-Dichloroethane <=> 1,1,1-trichloroethane  (intracellular)
   Genes: RSp0965

13. R09155 (MNXR18637_i), EC 1.97.1.-
   chloroethane + Cl(-) <=> 1,1-Dichloroethane  (intracellular)
   Genes: RSp0965

14. R05237 (MNXR15975_i), EC 1.2.1.3
   H2O + trans-3-Chloroallyl aldehyde <=> 2 H(+) + 3-chloroacrylate  (intracellular)
   Genes: RS02148 or RSc0161 or RSc2350 or RSc3128

15. R05238 (MNXR59811_i), EC 1.2.1.3
   H2O + cis-3-Chloroallyl aldehyde <=> 2 H(+) + cis-3-Chloroacrylic acid  (intracellular)
   Genes: RS02148 or RSc0161 or RSc2350 or RSc3128